EMBL GEMs Rhodobaca barguzinensis alga05: Fatty Acid Degradation
Organism: Rhodobaca barguzinensis alga05
3 reactions and 7 genes.
The model file names no subsystems; reactions are grouped by the subsystem or pathway that their identifiers have in BiGG, VMH, KEGG or MetaCyc, so a group may be only a fragment of its pathway.

- Crotonoyl-CoA + H+ + NADH -> Butanoyl-CoA + NAD+ in the cytosol. Acyl-CoA dehydrogenase (butanoyl-CoA) (EC 1.3.99.2), encoded by WP_071479189.1 or WP_071480125.1.
- H+ + Trans-Hex-2-enoyl-CoA + NADH -> Hexanoyl-CoA (n-C6:0CoA) + NAD+ in the cytosol. Acyl-CoA dehydrogenase (hexanoyl-CoA) (EC 1.3.1.44), encoded by WP_071479189.1 or WP_071480125.1 or WP_071480427.1.
- ATP + CoA + Tetradecanoate (n-C14:0) -> AMP + Diphosphate + Tetradecanoyl-CoA (n-C14:0CoA) in the cytosol. Fatty acid  CoA ligase  tetradecanoate, encoded by WP_071481020.1 or WP_071481353.1 or WP_071481420.1 or WP_084634889.1.